A KEGG organism pathway
Organism: Bradyrhizobium sp. I71 (Prokaryotes > Bacteria > Alphaproteobacteria > Bradyrhizobium)
Genes are placed on KEGG's reference pathway by orthology. The organism may not use every step.
Only part of this genome's gene assignments is listed here.

## Reactions
L-Glutamate <=> Ammonia + 2-Oxoglutarate. L-Glutamate + NADP+ + H2O <=> 2-Oxoglutarate + Ammonia + NADPH + H+ (R00248, EC 1.4.1.13). Catalysed by glutamate synthase (NADPH) large chain: gltB (FJV43_21830).
L-Glutamine + 2-Oxoglutarate => L-Glutamate. 2 L-Glutamate + NADP+ <=> L-Glutamine + 2-Oxoglutarate + NADPH + H+ (R00114, EC 1.4.1.13). Catalysed by glutamate synthase (NADPH) large chain: gltB.
L-Glutamine => Ammonia + L-Glutamate. L-Glutamine + H2O <=> L-Glutamate + Ammonia (R00256, EC 3.5.1.2, 6.3.5.5). Catalysed by glutaminase: glsA (FJV43_32765), glsA (FJV43_36860); carbamoyl-phosphate synthase large subunit: carB (FJV43_23110); carbamoyl-phosphate synthase small subunit: carA (FJV43_23145); phosphoribosylformylglycinamidine synthase subunit PurQ / glutaminase: purQ (FJV43_04685).
L-Glutamine => Carbamoyl phosphate. 2 ATP + L-Glutamine + HCO3- + H2O <=> 2 ADP + Orthophosphate + L-Glutamate + Carbamoyl phosphate (R00575, EC 6.3.5.5). Catalysed by carbamoyl-phosphate synthase large subunit: carB; carbamoyl-phosphate synthase small subunit: carA.
L-Glutamine => D-Glucosamine 6-phosphate. L-Glutamine + D-Fructose 6-phosphate <=> L-Glutamate + D-Glucosamine 6-phosphate (R00768, EC 2.6.1.16). Catalysed by glutamine---fructose-6-phosphate transaminase (isomerizing): glmS (FJV43_36190).
(S)-1-Pyrroline-5-carboxylate <=> L-Glutamate. (S)-1-Pyrroline-5-carboxylate + NAD+ + 2 H2O <=> L-Glutamate + NADH + H+ (R00707, EC 1.2.1.88). Catalysed by RHH-type transcriptional regulator, proline utilization regulon repressor / proline dehydrogenase / delta 1-pyrroline-5-carboxylate dehydrogenase: putA (FJV43_23635).
(S)-1-Pyrroline-5-carboxylate <=> L-Glutamate. (S)-1-Pyrroline-5-carboxylate + NADP+ + 2 H2O <=> L-Glutamate + NADPH + H+ (R00708, EC 1.2.1.88). Catalysed by RHH-type transcriptional regulator, proline utilization regulon repressor / proline dehydrogenase / delta 1-pyrroline-5-carboxylate dehydrogenase: putA.
Pyruvate => L-Alanine. L-Alanine + NAD+ + H2O <=> Pyruvate + Ammonia + NADH + H+ (R00396, EC 1.4.1.1). Catalysed by alanine dehydrogenase: ald (FJV43_29620).
L-Aspartate => N-(L-Arginino)succinate. ATP + L-Citrulline + L-Aspartate <=> AMP + Diphosphate + N-(L-Arginino)succinate (R01954, EC 6.3.4.5). Catalysed by argininosuccinate synthase: argG (FJV43_17355).
N-(L-Arginino)succinate => Fumarate. N-(L-Arginino)succinate <=> Fumarate + L-Arginine (R01086, EC 4.3.2.1). Catalysed by argininosuccinate lyase: argH (FJV43_21335).

This pathway is Alanine, aspartate and glutamate metabolism - Bradyrhizobium sp. I71.
KEGG pathway brai00250
Class: Metabolism > Amino acid metabolism
